Diaphorobacter-nitroreducens (paromita98/RECONSTRUCTION-OF-GENOME-SCALE-METABOLIC-MODEL): PEPTIDOGLYCANSYN-PWY2
Organism: Diaphorobacter nitroreducens
14 reactions and 8 genes.

reaction | equation | compartment | EC | gene rule | PMID
glutamate racemase | L-Glutamate <=> D-Glutamate | cytosol | 5.1.1.3 | - | -
UDP-N-acetylmuramoyl-L-alanine:D-glutamate ligase(ADP-forming) | ATP + D-Glutamate + UDP-N-acetylmuramoyl-L-alanine => Phosphate + H+ + ADP + UDP-N-acetylmuramoyl-L-alanyl-D-glutamate | cytosol | 6.3.2.9 | NZ_CP016278_1_3819405_3820886 | -
UDP-N-acetylmuramoyl-L-alanyl-D-glutamate:(L)-meso-2,6-diaminoheptanedioate gamma-ligase (ADP-forming) | ATP + meso-2,6-Diaminopimelate + UDP-N-acetylmuramoyl-L-alanyl-D-glutamate => Phosphate + H+ + ADP + UDP-N-acetylmuramoyl-L-alanyl-D-gamma-glutamyl-meso-2-6-diaminopimelate | cytosol | 6.3.2.13 | NZ_CP016278_1_3814884_3816383 | -
UDP-N-acetylmuramoyl-L-alanyl-D-glutamyl-meso-2,6-diaminoheptanedioate:D-alanyl-D-alanine ligase(ADP-forming) | ATP + Ala-Ala + UDP-N-acetylmuramoyl-L-alanyl-D-gamma-glutamyl-meso-2-6-diaminopimelate => Phosphate + H+ + ADP + UDP-N-acetylmuramoyl-L-alanyl-D-glutamyl-6-carboxy-L-lysyl-D-alanyl- D-alanine | cytosol | 6.3.2.10 | - | -
UDP-N-acetylmuramoyl-L-alanyl-gamma-D-glutamyl-meso-2,6-diaminopimeloyl-D-alanyl-D-alanine:undecaprenyl-phosphate phospho-N-acetylmuramoyl-pentapeptide-transferase | UDP-N-acetylmuramoyl-L-alanyl-D-glutamyl-6-carboxy-L-lysyl-D-alanyl- D-alanine + Undecaprenylphosphate <=> UMP + Undecaprenyl-diphospho-N-acetylmuramoyl-L-alanyl-D-glutamyl-meso-2-6-diaminopimeloyl-D-alanyl-D-alanine | cytosol | 2.7.8.13 | NZ_CP016278_1_3817825_3818979 | -
UDPMurAc(oyl-L-Ala-D-gamma-Glu-L-Lys-D-Ala-D-Ala):undecaprenyl-phosphate phospho-N-acetylmuramoyl-pentapeptide-transferase | Undecaprenylphosphate + UDPMurAc(oyl-L-Ala-D-gamma-Glu-L-Lys-D-Ala-D-Ala) <=> UMP + MurAc(oyl-L-Ala-D-gamma-Glu-L-Lys-D-Ala-D-Ala)-diphospho- undecaprenol | cytosol | 2.7.8.13 | NZ_CP016278_1_3817825_3818979 | -
UDP-N-acetyl-D-glucosamine:N-acetyl-alpha-D-muramyl(oyl-L-Ala-gamma-D-Glu-L-Lys-D-Ala-D-Ala)-diphosphoundecaprenol 4-beta-N-acetylglucosaminlytransferase | UDP-N-acetylglucosamine + MurAc(oyl-L-Ala-D-gamma-Glu-L-Lys-D-Ala-D-Ala)-diphospho- undecaprenol <=> UDP + Undecaprenyl-diphospho-N-acetylmuramoyl-(N-acetylglucosamine)-L-alanyl-gamma-D-glutamyl-L-lysyl-D-alanyl-D-alanine | cytosol | 2.4.1.227 | NZ_CP016278_1_3822411_3823469 | -
UDP-N-acetyl-D-glucosamine:undecaprenyl-diphospho-N-acetylmuramoyl-L-alanyl-gamma-D-glutamyl-meso-2,6-diaminopimeloyl-D-alanyl-D-alanine 4-beta-N-acetylglucosaminlytransferase | UDP-N-acetylglucosamine + Undecaprenyl-diphospho-N-acetylmuramoyl-L-alanyl-D-glutamyl-meso-2-6-diaminopimeloyl-D-alanyl-D-alanine <=> UDP + Undecaprenyl-diphospho-N-acetylmuramoyl--N-acetylglucosamine-L-ala-D-glu-meso-2-6-diaminopimeloyl-D-ala-D-ala | cytosol | 2.4.1.227 | NZ_CP016278_1_3822411_3823469 | -
Phosphoenolpyruvate:UDP-N-acetyl-D-glucosamine 1-carboxyvinyl-transferase | Phosphoenolpyruvate + UDP-N-acetylglucosamine => Phosphate + UDP-N-acetylglucosamine enolpyruvate | cytosol | 2.5.1.7 | NZ_CP016278_1_2417735_2416416 | -
UDP-N-acetylmuramate:NADP+ oxidoreductase | H+ + NADH + UDP-N-acetylglucosamine enolpyruvate => NAD + UDP-MurNAc | cytosol | 1.3.1.98, 1.1.1.158 | NZ_CP016278_1_548213_549256 | -
UDP-N-acetylmuramate:L-alanine ligase (ADP-forming) | ATP + L-Alanine + UDP-MurNAc => Phosphate + H+ + ADP + UDP-N-acetylmuramoyl-L-alanine | cytosol | 6.3.2.8 | NZ_CP016278_1_3823472_3824842 | -
UDP-N-acetylmuramate:NADP+ oxidoreductase | H+ + NADPH + UDP-N-acetylglucosamine enolpyruvate => NADP + UDP-MurNAc | cytosol | 1.3.1.98, 1.1.1.158 | NZ_CP016278_1_548213_549256 | -
D-AlanineD-Alanine ligase (ADP-forming) | ATP + 2 D-Alanine => Phosphate + H+ + ADP + Ala-Ala | cytosol | 6.3.2.4 | NZ_CP016278_1_3824938_3825852 | -
UDP-N-acetylmuramoyl-L-alanyl-D-glutamyl-L-lysine:alanyl-D-alanine ligase (ADP-forming) | ATP + Ala-Ala + UDP-N-acetylmuramoyl-L-alanyl-D-glutamyl-L-lysine => Phosphate + H+ + ADP + UDP-N-acetylmuramoyl-L-alanyl-D-glutamyl-L-lysyl-D-alanyl-D-alanine | cytosol | 6.3.2.10 | - | -